1432_or_mb1_mdr_rdr_dp_mb2_lib_bz_fix (JorgeAEP/JorgeEspejel_MasterThesis): Citric Acid Cycle
Organism: an organism or community that the file does not name
14 reactions and 20 genes.
The model file names no subsystems; reactions are grouped by the subsystem or pathway that their identifiers have in BiGG, VMH, KEGG or MetaCyc, so a group may be only a fragment of its pathway.

- CoA + S Succinyldihydrolipoamide => Dihydrolipoamide + Succinyl-CoA in the cytosol. Oxoglutarate dehydrogenase (dihydrolipoamide S-succinyltransferase) (EC 2.3.1.61), encoded by KOCFGI_02952. MetaNetX MNXR95656.
- ATP + CoA + Succinate <=> ADP + Phosphate + Succinyl-CoA in the cytosol. Succinyl-CoA synthetase (ADP-forming) (EC 6.2.1.5), encoded by KOCFGI_02954 or (KOCFGI_02954 and KOCFGI_02955). Rhea 17661, 17662; KEGG R00405; MetaNetX MNXR104635.
- Fumarate + Menaquinol 8 => Menaquinone 8 + Succinate in the cytosol. Fumarate reductase, encoded by KOCFGI_04179. Rhea 29215, 29216; MetaNetX MNXR99637.
- 2-Demethylmenaquinol 8 + Fumarate => 2-Demethylmenaquinone 8 + Succinate in the cytosol. Fumarate reductase (EC 1.3.99.1), no gene assigned. MetaNetX MNXR99639.
- Fumarate + H2O <=> L-Malate in the cytosol. Fumarase (EC 4.2.1.2), encoded by KOCFGI_01464. Rhea 12460, 12461; KEGG R01082; MetaNetX MNXR99705.
- L-Malate + NAD+ <=> H+ + NADH + Oxaloacetate in the cytosol. Malate dehydrogenase (EC 1.1.1.299, 1.1.1.37), encoded by KOCFGI_02956 or KOCFGI_04315. Rhea 21432, 21433; KEGG R00342; MetaNetX MNXR101439.
- Acetyl-CoA + H2O + Oxaloacetate => Citrate + CoA + H+ in the cytosol. Citrate synthase (EC 2.3.3.1, 2.3.3.16, 2.3.3.3), encoded by KOCFGI_01359. Rhea 16845, 16846; KEGG R00351; MetaNetX MNXR96920.
- Citrate <=> Isocitrate in the cytosol. Aconitate hydratase (EC 4.2.1.3), encoded by KOCFGI_03091 or KOCFGI_05172 or (KOCFGI_05965 and KOCFGI_05966). Rhea 10336, 10337; KEGG R01324; MetaNetX MNXR95384.
- Cis-Aconitate + H2O <=> Isocitrate in the cytosol. Aconitase (half-reaction B, Isocitrate hydro-lyase) (EC 4.2.1.3), encoded by KOCFGI_03091 or KOCFGI_05172. Rhea 22144, 22145; KEGG R01900; MetaNetX MNXR95387.
- Isocitrate + NADP+ <=> 2-Oxoglutarate + CO2 + NADPH in the cytosol. Isocitrate dehydrogenase (NADP) (EC 1.1.1.42), encoded by KOCFGI_01068 or KOCFGI_05354. Rhea 19629, 19630; KEGG R00267; MetaNetX MNXR100781.
- 2-Oxoglutarate + CoA + NAD+ => CO2 + NADH + Succinyl-CoA in the cytosol. 2-Oxogluterate dehydrogenase (EC 1.2.1.52, 1.2.4.2, 1.8.1.4, 2.3.1.61), encoded by (KOCFGI_02551 and KOCFGI_02952) or (KOCFGI_02952 and KOCFGI_02953) or (KOCFGI_02952 and KOCFGI_02953 and KOCFGI_05234). Rhea 27786, 27787; KEGG R08549; MetaNetX MNXR95655.
- 2-Oxoglutarate + H+ => CO2 + Succinic semialdehyde in the cytosol. 2 oxoglutarate decarboxylase (EC 4.1.1.71), encoded by KOCFGI_05363. Rhea 10524, 10525; KEGG R00272; MetaNetX MNXR102243.
- Citrate <=> Cis-Aconitate + H2O in the cytosol. Aconitase (half-reaction A, Citrate hydro-lyase) (EC 4.2.1.3), encoded by KOCFGI_03091 or KOCFGI_05172. Rhea 10228, 10229; KEGG R01325; MetaNetX MNXR95386.
- Citrate => Acetate + Oxaloacetate in the cytosol. Citrate lyase (EC 4.1.3.6), encoded by KOCFGI_03162 or KOCFGI_05387. Rhea 10760, 10761; KEGG R00362; MetaNetX MNXR96731.